lipoate biosynthesis and incorporation II in an organism or community that the file does not name
Subsystem of ecoli_k12_genome (kshitijtandon/fisabio-gapseq-workshop), a genome-scale metabolic model of an organism or community that the file does not name. It holds 3 reactions and 1 gene.

1. ATP:lipoate adenylyltransferase, EC 6.3.1.20, 2.7.7.63
   ATP + Lipoate => PPi + Lipoyl-AMP  (cytosol)
   Genes: NP_418803.1

2. rxn07585, EC 6.3.1.20, 2.7.7.63
   Apoprotein + Lipoyl-AMP => 2 H+ + AMP + Protein N6-(lipoyl)lysine  (cytosol)
   Genes: NP_418803.1

3. ATP:lipoate adenylyltransferase, EC 6.3.1.20, 2.7.7.63
   ATP + (R)-Lipoic acid => PPi + Lipoyl-AMP  (cytosol)
   Genes: NP_418803.1